AGORA2 Mobiluncus mulieris ATCC 35243: Glycine, serine, alanine, and threonine metabolism
Organism: Mobiluncus mulieris ATCC 35243
10 reactions and 10 genes.
Reactions are grouped by the subsystem they have in other AGORA2 strains.

1. aspartate kinase, irreversible (ASPKi)
   L-aspartate + ATP => 4-Phospho-L-aspartate + ADP  (cytoplasm)
   Genes: HMPREF0577_RS08655

2. aspartate-semialdehyde dehydrogenase (ASAD), EC 1.2.1.11
   L-Aspartate 4-semialdehyde + NADP+ + phosphate <=> 4-Phospho-L-aspartate + H+ + NADPH  (cytoplasm)
   Genes: HMPREF0577_RS08650

3. homoserine dehydrogenase (NADH) (HSDx), EC 1.1.1.3
   L-homoserine + NAD+ <=> L-Aspartate 4-semialdehyde + H+ + NADH  (cytoplasm)
   Genes: HMPREF0577_RS07460

4. homoserine dehydrogenase (NADPH) (HSDy), EC 1.1.1.3
   L-homoserine + NADP+ <=> L-Aspartate 4-semialdehyde + H+ + NADPH  (cytoplasm)
   Genes: HMPREF0577_RS07460

5. homoserine kinase (HSK), EC 2.7.1.39
   ATP + L-homoserine => ADP + H+ + O-phosphonato-L-homoserine(2-)  (cytoplasm)
   Genes: HMPREF0577_RS07450

6. Threonine Synthase (THRS), EC 4.2.3.1
   H2O + O-phosphonato-L-homoserine(2-) => phosphate + L-threonine  (cytoplasm)
   Genes: HMPREF0577_RS07455

7. 3-Phospho-D-glycerateNAD+ 2-oxidoreductase (PGCDr), EC 1.1.1.95
   3-Phospho-D-glycerate + NAD+ <=> 3-phosphonatooxypyruvate(3-) + H+ + NADH  (cytoplasm)
   Genes: HMPREF0577_RS03075

8. Phosphoserine Transaminase (PSERT), EC 2.6.1.52
   3-phosphonatooxypyruvate(3-) + L-glutamate => 2-Oxoglutarate + O-Phospho-L-serine  (cytoplasm)
   Genes: HMPREF0577_RS08050

9. Phosphoserine Phosphatase (L-Serine) (PSP_L), EC 3.1.3.3
   H2O + O-Phospho-L-serine => phosphate + L-serine  (cytoplasm)
   Genes: HMPREF0577_RS04585 or HMPREF0577_RS08295

10. Glycine Hydroxymethyltransferase, Reversible (GHMT2r), EC 2.1.2.1
   L-serine + 5,6,7,8-Tetrahydrofolate <=> Glycine + H2O + 5,10-Methylenetetrahydrofolate  (cytoplasm)
   Genes: HMPREF0577_RS06075

Genes: HMPREF0577_RS08650, HMPREF0577_RS08655, HMPREF0577_RS06075, HMPREF0577_RS07460, HMPREF0577_RS07450, HMPREF0577_RS03075, HMPREF0577_RS08050, HMPREF0577_RS04585, HMPREF0577_RS08295, HMPREF0577_RS07455